S. cerevisiae genome-scale model (desmondlun/MOST): Citrate cycle (TCA cycle)
Organism: an organism or community that the file does not name
15 reactions.

1. Citrate synthase, mitochondrial (CIT1), EC 2.3.3.1
   acetyl-CoA + oxaloacetate => citrate + CoA  (mitochondria)

2. Aconitate hydratase, mitochondrial (ACO1), EC 4.2.1.3
   citrate <=> isocitrate  (mitochondria)

3. Isocitrate dehydrogenase [NAD] subunit 1, mitochondrial (IDH1), EC 1.1.1.41
   isocitrate + NAD(+) => 2-oxoglutarate + CO2 + NADH  (mitochondria)

4. Alpha-ketoglutarate dehydrogenase (KGD1), EC 1.2.4.2
   2-oxoglutarate + CoA + NAD(+) => CO2 + NADH + succinyl-CoA  (mitochondria)

5. Succinyl-CoA ligase [ADP-forming] subunit beta, mitochondrial (LSC2), EC 6.2.1.5
   ATP + CoA + succinate <=> ADP + phosphate + succinyl-CoA  (mitochondria)

6. Isocitrate dehydrogenase [NADP], mitochondrial (IDP1_1), EC 1.1.1.42
   isocitrate + NADP(+) => NADPH + oxalosuccinate  (mitochondria)

7. Isocitrate dehydrogenase [NADP], mitochondrial (IDP1_2), EC 1.1.1.42
   oxalosuccinate => 2-oxoglutarate + CO2  (mitochondria)

8. Probable aconitate hydratase 2 (YJL200C), EC 4.2.1.3
   citrate <=> isocitrate  (mitochondria)

9. Citrate synthase, peroxisomal (CIT2), EC 2.3.3.1
   acetyl-CoA + oxaloacetate => citrate + CoA  (cytosol)

10. Citrate synthase 3 (CIT3), EC 2.3.3.1
   acetyl-CoA + oxaloacetate => citrate + CoA  (mitochondria)

11. Isocitrate dehydrogenase [NADP], cytoplasmic (IDP2_1), EC 1.1.1.42
   isocitrate + NADP(+) => NADPH + oxalosuccinate  (cytosol)

12. Isocitrate dehydrogenase [NADP], cytoplasmic (IDP2_2), EC 1.1.1.42
   oxalosuccinate => 2-oxoglutarate + CO2  (cytosol)

13. Isocitrate dehydrogenase [NADP] (IDP3_2), EC 1.1.1.42
   oxalosuccinate => 2-oxoglutarate + CO2  (cytosol)

14. Isocitrate dehydrogenase [NADP] (IDP3_1), EC 1.1.1.42
   isocitrate + NADP(+) => NADPH + oxalosuccinate  (cytosol)

15. Succinyl-CoA ligase [ADP-forming] subunit alpha, mitochondrial (LSC1), EC 6.2.1.5
   ATP + CoA + itaconate <=> ADP + itaconyl-CoA + phosphate  (mitochondria)